One subsystem of EMBL GEMs Rikenella microfusus DSM 15922, a genome-scale metabolic model of Rikenella microfusus DSM 15922: 12 reactions and 9 genes.
The model file names no subsystems; reactions are grouped by the subsystem or pathway that their identifiers have in BiGG, VMH, KEGG or MetaCyc, so a group may be only a fragment of its pathway.

- 2-Amino-4-hydroxy-6-(erythro-1,2,3-trihydroxypropyl)dihydropteridine triphosphate + 3 H2O → Dihydroneopterin + 2 H+ + 3 Phosphate in the cytosol. Alkaline phosphatase  Dihydroneopterin (EC 3.1.3.1), encoded by RIKMI_RS0108330.
- Glycolaldehyde + H2O + Nicotinamide adenine dinucleotide → Glycolate + 2 H+ + Nicotinamide adenine dinucleotide - reduced in the cytosol. Glycolaldehyde dehydrogenase (EC 1.2.1.21), encoded by RIKMI_RS0111250.
- ATP + 2 Amino 4 hydroxy 6 hydroxymethyl 7 8 dihydropteridine → AMP + H+ + 2 Amino 4 hydroxy 6 hydroxymethyl 7 8 dihydropteridine diphosphate in the cytosol. 2-amino-4-hydroxy-6-hydroxymethyldihydropteridine diphosphokinase, encoded by folK.
- 4-Aminobenzoate + 2 Amino 4 hydroxy 6 hydroxymethyl 7 8 dihydropteridine diphosphate → Dihydropteroate + Diphosphate in the cytosol. Dihydropteroate synthase (EC 2.5.1.15), encoded by folP.
- 5,10-Methylenetetrahydrofolate + Nicotinamide adenine dinucleotide phosphate ⇌ 5,10-Methenyltetrahydrofolate + Nicotinamide adenine dinucleotide phosphate - reduced in the cytosol. Methylenetetrahydrofolate dehydrogenase (NADP) (EC 1.5.1.5), encoded by RIKMI_RS0101800.
- H2O + 5,10-Methenyltetrahydrofolate ⇌ 10-Formyltetrahydrofolate + H+ in the cytosol. Methenyltetrahydrofolate cyclohydrolase (EC 3.5.4.9), encoded by RIKMI_RS0101800 or RIKMI_RS0110125.
- H2O + 5,10-Methenyltetrahydrofolate → 5-Formyltetrahydrofolate + H+ in the cytosol. Tetrahydrofolate aminomethyltransferase (EC 2.1.2.10), encoded by glyA.
- 5-Formyltetrahydrofolate + L-Glutamate + H+ → 5,6,7,8-Tetrahydrofolate + N-Formyl-L-glutamate in the cytosol. 5-Formyltetrahydrofolate (EC 2.1.2.5), encoded by ftcD.
- ATP + Formate + 5,6,7,8-Tetrahydrofolate → 10-Formyltetrahydrofolate + ADP + Phosphate in the cytosol. Formate-tetrahydrofolate ligase (EC 6.3.4.3), encoded by RIKMI_RS0101800 or RIKMI_RS0110125.
- 2 H+ + 5,10-Methylenetetrahydrofolate + Nicotinamide adenine dinucleotide - reduced → 5-Methyltetrahydrofolate + Nicotinamide adenine dinucleotide in the cytosol. 5,10-methylenetetrahydrofolate reductase (NADH) (EC 1.5.1.20), no gene assigned.
- 7,8-Dihydrofolate + Nicotinamide adenine dinucleotide phosphate ⇌ Nicotinamide adenine dinucleotide phosphate - reduced + Folate in the cytosol. Dihydrofolate reductase, encoded by WP_037292274.1.
- Nicotinamide adenine dinucleotide phosphate - reduced + Folate → 7,8-Dihydrofolate + Nicotinamide adenine dinucleotide phosphate in the cytosol. Folate reductase (EC 1.5.1.3), encoded by WP_037292274.1.

Genes: RIKMI_RS0108330, WP_037292274.1, folP, RIKMI_RS0101800, RIKMI_RS0110125, RIKMI_RS0111250, ftcD, folK, glyA

Subsystem: Folate Metabolism